One subsystem of 1395589.3 (emmamglass/PATHGENN), a genome-scale metabolic model of Leptospira interrogans serovar Linhai str. 56609: 72 reactions and 122 genes.
The model file names no subsystems; reactions are grouped by the subsystem or pathway that their identifiers have in BiGG, VMH, KEGG or MetaCyc, so a group may be only a fragment of its pathway.
Identifiers like lil:LA_4168 are KEGG genes, often of other species, which seem to stand in for this genome's matching genes.

reaction | equation | compartment | EC | gene rule | PMID
ATP:IDP phosphotransferase | IDP + ATP <=> ITP + ADP | cytosol | 2.7.4.6 | lil:LA_4168 | -
Inosine 5'-triphosphate pyrophosphohydrolase | H2O + ITP => IMP + PPi + 2 H+ | cytosol | 3.6.1.-, 3.6.1.19, 3.6.1.8 | lil:LA_3666 or pdag:4362423_01603 | -
IMP dehydrogenase | H2O + NAD + IMP <=> NADH + H+ + XMP | cytosol | 1.1.1.205 | ftu:FTT_1317c or lil:LA_1986 | -
Gmp Synthetase | ATP + NH3 + XMP => PPi + AMP + 3 H+ + GMP | cytosol | 6.3.4.1, 6.3.5.2 | axo:NH44784_059261 or lil:LA_2087 | -
Guanylate Kinase | ATP + H+ + GMP <=> ADP + GDP | cytosol | 2.7.4.8 | lis:LIL_11505 | -
5'-AMP nucleotidase | H2O + GMP <=> Guanosine + Phosphate | cytosol | 3.1.3.5 | pib:BBD41_29180 or lis:LIL_13198 | -
GMP synthase | H2O + ATP + L-Glutamine + XMP => PPi + AMP + L-Glutamate + 3 H+ + GMP | cytosol | 6.3.5.2 | axo:NH44784_059261 or lil:LA_2087 | -
Xanthosine 5'-Phosphate Phosphohydrolase | H2O + XMP => Xanthosine + Phosphate | cytosol | 3.1.3.5 | pib:BBD41_29180 or lis:LIL_13198 | -
5'-AMP nucleotidase | H2O + IMP <=> Inosine + Phosphate | cytosol | 3.1.3.5, 3.1.3.99 | pib:BBD41_29180 or lis:LIL_13198 | -
Adenosine Deaminase | H2O + H+ + Adenosine <=> NH3 + Inosine | cytosol | 3.5.4.4 | shn:Shewana3_4117 or ssm:Spirs_4303 | -
ADENYLOSUCCINATE-SYNTHASE-RXN | GTP + L-Aspartate + IMP => Phosphate + GDP + 2 H+ + Adenylosuccinate | cytosol | 6.3.4.4 | lil:LA_1110 | -
6-N-(1,2-dicarboxyethyl)AMP AMP-lyase | Adenylosuccinate <=> AMP + Fumarate | cytosol | 4.3.2.2 | lil:LA_3080 | -
6-N-(1,2-Dicarboxyethyl)Amp Amp-Lyase | SAICAR <=> Fumarate + AICAR | cytosol | 4.3.2.2 | lil:LA_3080 | -
10-Formyltetrahydrofolate:5'-phosphoribosyl-5-amino-4- | 10-Formyltetrahydrofolate + AICAR <=> FAICAR + Tetrahydrofolate | cytosol | 2.1.2.3 | lis:LIL_11777 | -
Phosphoribosylglycinamide Formyltransferase | 10-Formyltetrahydrofolate + GAR <=> H+ + Tetrahydrofolate + N-Formyl-GAR | cytosol | 2.1.2.2 | lil:LA_2282 or lis:LIL_13517 | -
Phosphoribosylformylglycinamidine Synthase | H2O + ATP + L-Glutamine + N-Formyl-GAR => 5'-Phosphoribosylformylglycinamidine + ADP + Phosphate + L-Glutamate + H+ | cytosol | 6.3.5.3 | tnr:Thena_1233 or taci:TDSAC_1210 | -
Phosphoribosylformylglycinamidine Cyclo-Ligase | ATP + 5'-Phosphoribosylformylglycinamidine <=> AIR + ADP + Phosphate + H+ | cytosol | 6.3.3.1 | lil:LA_2935 | -
5-Amino-1-(5-Phospho-D-Ribosyl)Imidazole:Carbon-Dioxide Ligase (Adp-Forming) | ATP + H2CO3 + AIR => 5-phosphoribosyl-5-carboxyaminoimidazole + ADP + Phosphate + 2 H+ | cytosol | 6.3.4.18 | lis:LIL_12420 | -
IMP 1,2-hydrolase (decyclizing) | FAICAR => H2O + IMP | cytosol | 2.1.2.3, 3.5.4.10 | lis:LIL_11777 | -
ATP:ADP phosphatransferase | => | several | - | lil:LA_4168 | - Closed in the default model.
Gdp Phosphotransferase | GDP + ATP <=> GTP + ADP | cytosol | 2.7.4.6 | lil:LA_4168 | -
Atp:Didp Phosphotransferase | dIDP + ATP <=> dITP + ADP | cytosol | 2.7.4.6 | lil:LA_4168 | -
2'-Deoxyinosine-5'-triphosphate pyrophosphohydrolase | H2O + dITP => dIMP + PPi + 2 H+ | cytosol | 3.6.1.-, 3.6.1.19 | lil:LA_3666 | -
Diphosphate 5-Phospho-Alpha-D-Ribosyltransferase | Guanine + PRPP => GMP + PPi + H+ | cytosol | 2.4.2.22, 2.4.2.7, 2.4.2.8 | syf:Synpcc7942_2454 or lil:LB_176 or lil:LA_4295 or paeu:BN889_05176 | -
1-(5'-Phosphoribosyl)-5-Amino-4-Imidazolecarboxamide:Pyrophosphate Phosphoribosyltransferase | 5-Amino-4-imidazolecarboxyamide + PRPP => AICAR + PPi + H+ | cytosol | 2.4.2.7 | syf:Synpcc7942_2454 or lil:LB_176 | -
GTP diphosphohydrolase (diphosphate-forming) | H2O + GTP => PPi + 2 H+ + GMP | cytosol | 3.6.1.19, 3.6.1.8 | lil:LA_3666 or pdag:4362423_01603 | -
Adenylate Cyclase, Nucleus | ATP => cAMP + PPi + H+ | cytosol | 4.6.1.1 | dol:Dole_0034 or lis:LIL_10946 or shd:SUTH_02109 or lis:LIL_12730 or nmv:NITMOv2_0464 or rev:HUE57_01805 or tpx:Turpa_2775 or tmc:LMI_0371 or rbm:TEF_07415 or star:G3545_23690 or apm:HIMB5_00008340 or doa:AXF15_00100 or lil:LA_2968 or mmas:MYMAC_004443 or arp:NIES39_E02730 or lil:LA_3843 or laj:A0128_16910 or mic:Mic7113_3581 or dori:FH5T_13955 or dfl:DFE_1957 or bok:DM82_134 or oac:Oscil6304_5106 or rhl:LPU83_pLPU83d0820 or lil:LA_2834 or sur:STAUR_4866 or camu:CA2015_3809 or lep:Lepto7376_4199 or lil:LB_118 or tpx:Turpa_1643 or msa:Mycsm_05708 or lil:LA_0993 or cmr:Cycma_3864 or oxy:HCG48_15465 or dfl:DFE_0669 or rhz:RHPLAN_22740 or lkm:EFP84_08625 or pel:SAR11G3_00208 or lis:LIL_11016 or paco:AACT_2965 or lmay:DPV73_12440 or spkc:KC8_06955 or lis:LIL_10245 or len:LEP3755_10520 or sok:D0B54_20820 or lgt:E4T54_05160 or lis:LIL_10025 or lis:LIL_20105 or lil:LA_1184 or lis:LIL_20086 or lfs:HFV01_24045 or lis:LIL_13298 or aba:Acid345_2395 or lil:LA_2643 or bof:FQV39_14950 or seon:BWZ22_11605 or oxy:HCG48_22930 or lis:LIL_11558 or lis:LIL_13115 or oac:Oscil6304_2141 | -
Adenosine 3',5'-Phosphate 5'-Nucleotidohydrolase, Nucleus | H2O + cAMP => AMP + H+ | cytosol | 3.1.4.17, 3.1.4.53 | nbv:T478_0418 or tah:SU86_008830 or sus:Acid_2404 | -
Guanylate Cyclase, Nucleus | GTP => cGMP + PPi + H+ | cytosol | 4.6.1.1, 4.6.1.2 | dol:Dole_0034 or lis:LIL_10946 or shd:SUTH_02109 or lis:LIL_12730 or nmv:NITMOv2_0464 or rev:HUE57_01805 or tpx:Turpa_2775 or tmc:LMI_0371 or rbm:TEF_07415 or star:G3545_23690 or apm:HIMB5_00008340 or doa:AXF15_00100 or lil:LA_2968 or mmas:MYMAC_004443 or arp:NIES39_E02730 or lil:LA_3843 or laj:A0128_16910 or mic:Mic7113_3581 or dori:FH5T_13955 or dfl:DFE_1957 or bok:DM82_134 or oac:Oscil6304_5106 or rhl:LPU83_pLPU83d0820 or lil:LA_2834 or sur:STAUR_4866 or camu:CA2015_3809 or lep:Lepto7376_4199 or lil:LB_118 or tpx:Turpa_1643 or msa:Mycsm_05708 or lil:LA_0993 or cmr:Cycma_3864 or oxy:HCG48_15465 or dfl:DFE_0669 or rhz:RHPLAN_22740 or lkm:EFP84_08625 or pel:SAR11G3_00208 or lis:LIL_11016 or paco:AACT_2965 or lmay:DPV73_12440 or spkc:KC8_06955 or lis:LIL_10245 or len:LEP3755_10520 or sok:D0B54_20820 or lgt:E4T54_05160 or lis:LIL_10025 or lis:LIL_20105 or lil:LA_1184 or lis:LIL_20086 or lfs:HFV01_24045 or lis:LIL_13298 or aba:Acid345_2395 or lil:LA_2643 or bof:FQV39_14950 or seon:BWZ22_11605 or oxy:HCG48_22930 or lis:LIL_11558 or lis:LIL_13115 or oac:Oscil6304_2141 | -
3.6.4.9-RXN | H2O + ATP => ADP + Phosphate + H+ | cytosol | 3.6.1.15, 3.6.1.3, 3.6.1.5 | saf:SULAZ_1426 or cthd:CDO33_11130 or pdag:4362423_01603 or lis:LIL_13088 or aaxa:NCTC10138_00241 | -
GTP:pyruvate 2-O-phosphotransferase | GDP + Phosphoenolpyruvate + H+ <=> Pyruvate + GTP | cytosol | 2.7.1.40 | lil:LB_353 or lil:LA_2924 | -
dATP:pyruvate O2-phosphotransferase | Phosphoenolpyruvate + H+ + dGDP <=> Pyruvate + dGTP | cytosol | 2.7.1.40 | lil:LB_353 or lil:LA_2924 | -
dATP:pyruvate 2-O-phosphotransferase | Phosphoenolpyruvate + H+ + dADP <=> Pyruvate + dATP | cytosol | 2.7.1.40 | lil:LB_353 or lil:LA_2924 | -
Dadp Phosphotransferase | dADP + ATP <=> dATP + ADP | cytosol | 2.7.4.6 | lil:LA_4168 | -
Dgdp Phosphotransferase | dGDP + ATP <=> dGTP + ADP | cytosol | 2.7.4.6 | lil:LA_4168 | -
2'-Deoxyguanosine 5'-triphosphate diphosphohydrolase | H2O + dGTP => dGMP + PPi + 2 H+ | cytosol | 3.6.1.-, 3.6.1.19 | lil:LA_3666 | -
Dgmp Phosphotransferase | ATP + H+ + dGMP <=> ADP + dGDP | cytosol | 2.7.4.12, 2.7.4.8 | lis:LIL_11505 | -
2'-Deoxyguanosine 5'-diphosphate:oxidized-thioredoxin | GDP + trdrd <=> H2O + dGDP + trdox | cytosol | 1.17.4.1 | lis:LIL_11707 | -
2'-Deoxyadenosine 5'-diphosphate:oxidized-thioredoxin | ADP + trdrd <=> H2O + dADP + trdox | cytosol | 1.17.4.1 | lis:LIL_11707 | -
Atp:Damp Phosphotransferase | dAMP + ATP + H+ <=> ADP + dADP | cytosol | 2.7.4.11, 2.7.4.3 | lis:LIL_12946 | -
2'-Deoxyguanosine 5'-monophosphate phosphohydrolase | H2O + dGMP => Phosphate + Deoxyguanosine | cytosol | 3.1.3.5 | pib:BBD41_29180 or lis:LIL_13198 | -
dGTP triphosphohydrolase | H2O + dGTP <=> Deoxyguanosine + H+ + Triphosphate | cytosol | 3.1.5.1 | lic:LIC_11663 | -
APS:ATP adenylyltransferase | APS + ATP => Sulfate + AppppA + H+ | cytosol | 2.7.7.53 | mmal:CKJ54_13250 or lic:LIC_11870 or cbe:Cbei_4080 | -
P1,P4-Bis(5'-Adenosyl)-Tetraphosphate Adenylohydrolase | H2O + AppppA <=> ATP + AMP + H+ | cytosol | 3.6.1.17, 3.6.1.61 | bih:BIP78_1315 | -
ADP:ATP adenylyltransferase | ATP + ADP => Phosphate + H+ + AppppA | cytosol | 2.7.7.53 | mmal:CKJ54_13250 or lic:LIC_11870 or cbe:Cbei_4080 | -
Sulfate Adenylyltransferase | PPi + APS => ATP + Sulfate | cytosol | 2.7.7.4 | gao:A2G06_08380 or malg:MALG_02854 or brq:CIT40_27720 or mee:DA075_27050 or nmv:NITMOv2_0338 or mtea:DK419_27425 or lil:LA_4220 or mym:A176_004709 or azc:AZC_0928 or trb:HB776_07385 or aol:S58_11700 or lil:LA_4219 | -
Adenylylsulfate Kinase | ATP + APS <=> 3-phosphoadenylylsulfate + ADP + H+ | cytosol | 2.7.1.25 | brq:CIT40_27720 or nmv:NITMOv2_0338 or mym:A176_004709 or azc:AZC_0928 or trb:HB776_07385 or aol:S58_11700 | -
P1,P4-Bis(5'-nucleosyl)-tetraphosphate nucleotidohydrolase | XppppX + H2O => H+ + XMP + XTP | cytosol | 3.6.1.17 | bih:BIP78_1315 | -
XTP pyrophosphohydrolase | XTP + H2O => XMP + PPi + 2 H+ | cytosol | 3.6.1.-, 3.6.1.19, 3.6.1.66 | lil:LA_3666 | -
Bis(5'-Nucleosyl)-Tetraphosphatase (Asymmetrical) | GppppG + H2O => GTP + H+ + GMP | cytosol | 3.6.1.17 | bih:BIP78_1315 | -
Allantoate deiminase | Allantoate + H2O + 2 H+ <=> Ureidoglycine + CO2 + NH3 | cytosol | 3.5.3.9 | bon:A361_25325 | -
Xmp:Pyrophosphate Phosphoribosyltransferase | XAN + PRPP => PPi + H+ + XMP | cytosol | 2.4.2.22, 2.4.2.8 | lil:LA_4295 or paeu:BN889_05176 | -
Adenylokinase | ATP + AMP + H+ <=> 2 ADP | cytosol | 2.7.4.3 | lis:LIL_12946 | -
5'-Nucleotidase | H2O + AMP => Phosphate + Adenosine | cytosol | 3.1.3.5 | pib:BBD41_29180 or lis:LIL_13198 | -
Purine Nucleoside Phosphorylase | Phosphate + Adenosine <=> Adenine + Ribose 1-phosphate | cytosol | 2.4.2.1 | lil:LA_0973 | -
ADENPRIBOSYLTRAN-RXN | Adenine + PRPP => AMP + PPi + H+ | cytosol | 2.4.2.7, 2.4.2.8 | syf:Synpcc7942_2454 or lil:LB_176 or lil:LA_4295 or paeu:BN889_05176 | -
Adenine aminohydrolase | H2O + H+ + Adenine <=> NH3 + HYXN | cytosol | 3.5.4.2 | acin:CBP34_04590 | -
Hypoxanthine Phosphoribosyltransferase | HYXN + PRPP => PPi + H+ + IMP | cytosol | 2.4.2.8 | lil:LA_4295 or paeu:BN889_05176 | -
Inosine:Phosphate Alpha-D-Ribosyltransferase | HYXN + Ribose 1-phosphate => Phosphate + Inosine | cytosol | 2.4.2.1, 2.4.2.15 | lil:LA_0973 | -
Purine Nucleoside Phosphorylase | Guanine + Ribose 1-phosphate => Phosphate + Guanosine | cytosol | 2.4.2.1, 2.4.2.15 | lil:LA_0973 | -
Xanthosine:Orthophosphate Ribosyltransferase | XAN + Ribose 1-phosphate => Phosphate + Xanthosine | cytosol | 2.4.2.-, 2.4.2.1 | lil:LA_0973 | -
2'-Deoxyadenosine 5'-monophosphate phosphohydrolase | H2O + dAMP => Deoxyadenosine + Phosphate | cytosol | 3.1.3.5 | pib:BBD41_29180 or lis:LIL_13198 | -
Deoxyadenosine Aminohydrolase | H2O + H+ + Deoxyadenosine <=> Deoxyinosine + NH3 | cytosol | 3.5.4.4 | shn:Shewana3_4117 or ssm:Spirs_4303 | -
ATP Pyrophosphatase | H2O + ATP => PPi + AMP + 2 H+ | cytosol | 3.6.1.8 | pdag:4362423_01603 | -
Glutamine Ribosylpyrophosphate 5-Phosphate Amidotransferase | H2O + L-Glutamine + PRPP => 5-Phosphoribosylamine + PPi + L-Glutamate + H+ | cytosol | 2.4.2.14 | lic:LIC_13262 | -
Phosphoribosylglycinamide Synthetase | ATP + Glycine + 5-Phosphoribosylamine => ADP + Phosphate + H+ + GAR | cytosol | 6.3.4.13 | lic:LIC_10472 | -
Adp-Ribose Pyrophosphatase | ADPribose + H2O => AMP + 2 H+ + ribose-5-phosphate | cytosol | 3.6.1.-, 3.6.1.13, 3.6.1.21 | lic:LIC_12589 | -
5-carboxyamino-1-(5-phospho-D-ribosyl)imidazole carboxymutase | 5'-Phosphoribosyl-4-carboxy-5-aminoimidazole => H+ + 5-phosphoribosyl-5-carboxyaminoimidazole | cytosol | 5.4.99.18 | lil:LA_1463 | -
Phosphoribosylaminoimidazole-Succinocarboxamide Synthetase | ATP + L-Aspartate + 5'-Phosphoribosyl-4-carboxy-5-aminoimidazole => ADP + Phosphate + 2 H+ + SAICAR | cytosol | 6.3.2.6 | lil:LA_3513 | -
Gtp Diphosphokinase | ATP + GTP <=> AMP + 2 H+ + Guanosine 5'-triphosphate,3'-diphosphate | cytosol | 2.7.6.5 | lis:LIL_12619 | -
Guanosine-5'-Triphosphate,3'-Diphosphate Pyrophosphatase | Guanosine 5'-triphosphate,3'-diphosphate + H2O => Guanosine 3',5'-bis(diphosphate) + Phosphate + H+ | cytosol | 3.6.1.11, 3.6.1.40 | lic:LIC_11257 | -
Guanosine-3',5'-bis(diphosphate) 3'-pyrophosphohydrolase | H2O + Guanosine 3',5'-bis(diphosphate) => PPi + GDP | cytosol | 3.1.7.2 | lis:LIL_12619 | -

Subsystem: Purine metabolism